One subsystem of EMBL GEMs Eubacterium plexicaudatum ASF492, a genome-scale metabolic model of Eubacterium plexicaudatum ASF492: 3 reactions and 2 genes.
The model file names no subsystems; reactions are grouped by the subsystem or pathway that their identifiers have in BiGG, VMH, KEGG or MetaCyc, so a group may be only a fragment of its pathway.

1. HSDx, EC 1.1.1.3
   L-Homoserine + NAD+ <-> L-Aspartate 4-semialdehyde + H+ + NADH  (cytosol)
   Genes: WP_004065028.1

2. L-allo-Threonine Aldolase, EC 4.1.2.5
   L-Allo-threonine -> Acetaldehyde + Glycine  (cytosol)
   Genes: WP_004064904.1

3. Threonine aldolase, EC 4.1.2.5
   L-Threonine -> Acetaldehyde + Glycine  (cytosol)
   Genes: WP_004064904.1

Subsystem: Glycine, serine, alanine, and threonine metabolism